Generated from BioCyc Pathway/Genome Database (bernardnguyen/RetSynth): PWY-7779, PWY-7778
Organism: an organism or community that the file does not name
4 reactions and 5 genes.

1. RXN-17602, EC 1.1.1.400
   2-methylpropane-1,2-diol + NAD+ → 2-hydroxy-2-methylpropanal + NADH + H+  (CCO-CYTOSOL)
   Genes: (G-44562) or ()

2. RXN-17603, EC 1.2.1.98
   2-hydroxy-2-methylpropanal + NAD+ + H2O → 2-hydroxyisobutanoate + NADH + 2 H+  (CCO-CYTOSOL)
   Genes: (G-44563) or ()

3. RXN-17606
   ATP + 2-hydroxyisobutanoate + CoA → 2-hydroxyisobutanoyl-CoA + AMP + diphosphate  (CCO-CYTOSOL)
   Genes: Mpe_B0539

4. RXN-17605, EC 5.3.3.20
   2-hydroxyisobutanoyl-CoA ⇌ (S)-3-hydroxybutanoyl-CoA  (CCO-CYTOSOL)
   Genes: G-44547 and G-44546